Cardiolipin Biosynthesis CL(18:1(9Z)/18:2(9Z,12Z)/20:4(8Z,11Z,14Z,17Z)/20:4(8Z,11Z,14Z,17Z)) (SMP0084909, PW085927)

Organism: Caenorhabditis elegans
Category: Metabolite Pathway / Metabolic

Reactions and transport:
1. NADH + Dihydroxyacetone phosphate + Hydrogen Ion => NAD + Glycerol 3-phosphate; enzyme: Glycerol-3-phosphate dehydrogenase [NAD(+)], cytoplasmic (gpdh-2)
2. Oleoyl-CoA + Glycerol 3-phosphate => Coenzyme A + LPA(18:1(9Z)/0:0); enzyme: Probable glycerol-3-phosphate acyltransferase, mitochondrial (acl-6)
3. Linoleoyl-CoA + LPA(18:1(9Z)/0:0) => Coenzyme A + PA(18:1(9Z)/18:2(9Z,12Z)); enzyme: Putative 1-acyl-sn-glycerol-3-phosphate acyltransferase acl-1 (acl-1)
4. Transport: PA(18:1(9Z)/18:2(9Z,12Z)) [Mitochondrial Outer Membrane] => PA(18:1(9Z)/18:2(9Z,12Z)) [Mitochondrial Inner Membrane]
5. Cytidine triphosphate + PA(18:1(9Z)/18:2(9Z,12Z)) => CDP-DG(18:1(9Z)/18:2(9Z,12Z)) + Pyrophosphate; enzyme: Phosphatidate cytidylyltransferase (cdgs-1); EC 2.7.7.41
6. CDP-DG(18:1(9Z)/18:2(9Z,12Z)) + Glycerol 3-phosphate => Cytidine monophosphate + PGP(18:1(9Z)/18:2(9Z,12Z)); enzyme: CDP-diacylglycerol--glycerol-3-phosphate 3-phosphatidyltransferase (pgs-1); EC 2.7.8.5
7. Water + PGP(18:1(9Z)/18:2(9Z,12Z)) => PG(18:1(9Z)/18:2(9Z,12Z)) + Phosphate; enzyme: Uncharacterized protein (F13D11.3)
8. PG(18:1(9Z)/18:2(9Z,12Z)) + CDP-DG(20:4(8Z,11Z,14Z,17Z)/20:4(8Z,11Z,14Z,17Z)) => Cytidine monophosphate + CL(18:1(9Z)/18:2(9Z,12Z)/20:4(8Z,11Z,14Z,17Z)/20:4(8Z,11Z,14Z,17Z)); enzyme: Probable cardiolipin synthase (CMP-forming) (crls-1)

Linked pathways:
Glycolysis via Dihydroxyacetone phosphate

Proteins:
Probable glycerol-3-phosphate dehydrogenase 2 (gpdh-2, P34517); Probable cardiolipin synthase (CMP-forming) (crls-1, O01916); Uncharacterized protein (F13D11.3, Q19388); CDP-diacylglycerol--glycerol-3-phosphate 3-phosphatidyltransferase (pgs-1, Q9BL79); Phosphatidate cytidylyltransferase (cdgs-1, P53439); Putative 1-acyl-sn-glycerol-3-phosphate acyltransferase acl-1 (acl-1, Q93841); Probable glycerol-3-phosphate acyltransferase, mitochondrial (acl-6, Q22949)

Metabolites:
CDP-DG(18:1(9Z)/18:2(9Z,12Z)); CDP-DG(20:4(8Z,11Z,14Z,17Z)/20:4(8Z,11Z,14Z,17Z)); CL(18:1(9Z)/18:2(9Z,12Z)/20:4(8Z,11Z,14Z,17Z)/20:4(8Z,11Z,14Z,17Z)); Coenzyme A; Cytidine monophosphate; Cytidine triphosphate; Dihydroxyacetone phosphate; Glycerol 3-phosphate; Hydrogen Ion; LPA(18:1(9Z)/0:0); Linoleoyl-CoA; NAD; NADH; Oleoyl-CoA; PA(18:1(9Z)/18:2(9Z,12Z)); PG(18:1(9Z)/18:2(9Z,12Z)); PGP(18:1(9Z)/18:2(9Z,12Z)); Phosphate; Pyrophosphate; Water

Description:
Cardiolipin (CL) is an important component of the inner mitochondrial membrane where it constitutes about 20% of the total lipid composition. It is essential for the optimal function of numerous enzymes that are involved in mitochondrial energy metabolism (Wikipedia). Cardiolipin biosynthesis occurs mainly in the mitochondria, but there also exists an alternative synthesis route for CDP-diacylglycerol that takes place in the endoplasmic reticulum. This second route may supplement this pathway. All membrane-localized enzymes are coloured dark green in the image. First, dihydroxyacetone phosphate (or glycerone phosphate) from glycolysis is used by the cytosolic enzyme glycerol-3-phosphate dehydrogenase [NAD(+)] to synthesize sn-glycerol 3-phosphate. Second, the mitochondrial outer membrane enzyme glycerol-3-phosphate acyltransferase esterifies an acyl-group to the sn-1 position of sn-glycerol 3-phosphate to form 1-acyl-sn-glycerol 3-phosphate (lysophosphatidic acid or LPA). Third, the enzyme 1-acyl-sn-glycerol-3-phosphate acyltransferase converts LPA into phosphatidic acid (PA or 1,2-diacyl-sn-glycerol 3-phosphate) by esterifying an acyl-group to the sn-2 position of the glycerol backbone. PA is then transferred to the inner mitochondrial membrane to continue cardiolipin synthesis. Fourth, magnesium-dependent phosphatidate cytidylyltransferase catalyzes the conversion of PA into CDP-diacylglycerol. Fifth, CDP-diacylglycerol--glycerol-3-phosphate 3-phosphatidyltransferase synthesizes phosphatidylglycerophosphate (PGP). Sixth, phosphatidylglycerophosphatase and protein-tyrosine phosphatase dephosphorylates PGP to form phosphatidylglycerol (PG). Last, cardiolipin synthase catalyzes the synthesis of cardiolipin by transferring a phosphatidyl group from a second CDP-diacylglycerol to PG.

References:
PMID 22409430, PMID 28978773, PMID 26121959, PMID 7906398, PMID 9851916, PMID 24449268